# Cardiolipin Biosynthesis CL(a-15:0/22:0/23:0/a-25:0) (SMP0339723)

Organism: Mus musculus
Category: Metabolite Pathway / Metabolic

## Reactions among these elements
1. Dihydroxyacetone phosphate + NADH => Glycerol 3-phosphate + NAD; catalysed by Glycerol-3-phosphate dehydrogenase [NAD(+)], cytoplasmic (Gpd1)

## Proteins
Glycerol-3-phosphate dehydrogenase [NAD(+)], cytoplasmic (Gpd1, P13707); Glycerol-3-phosphate dehydrogenase [NAD(+)], cytoplasmic (Gpd1, Q5DTS5); 1-Acyl-sn-glycerol-3-phosphate acyltransferase epsilon (Agpat5, Q9D1E8); 1-acyl-sn-glycerol-3-phosphate acyltransferase epsilon (Agpat5, Q8CGN6); Phosphatidate cytidylyltransferase 2 (Cds2, Q99L43); Phosphatidate cytidylyltransferase 2 (Cds2, Q6NSU1); CDP-diacylglycerol--glycerol-3-phosphate 3-phosphatidyltransferase, mitochondrial (Pgs1, Q8BHF7); CDP-diacylglycerol--glycerol-3-phosphate 3-phosphatidyltransferase, mitochondrial (Pgs1, Q8R4R7); Phosphatidylglycerophosphatase and protein-tyrosine phosphatase 1 (Ptpmt1, Q66GT5); Phosphatidylglycerophosphatase and protein-tyrosine phosphatase 1 (Ptpmt1, Q9D622); Glycerol-3-phosphate acyltransferase; Cardiolipin synthase

## Genes in the diagram
Gpam, Crls1

## Metabolites
Anteisopentadecanoyl-CoA; Coenzyme A; Cytidine monophosphate; Cytidine triphosphate; Dihydroxyacetone phosphate; Docosanoyl-CoA; Glycerol 3-phosphate; Hydrogen Ion; NAD; NADH; PG(16:0/16:0); Phosphate; Pyrophosphate; Water

## Summary
Cardiolipin (CL) is an important component of the inner mitochondrial membrane where it constitutes about 20% of the total lipid composition. It is essential for the optimal function of numerous enzymes that are involved in mitochondrial energy metabolism (Wikipedia). Cardiolipin biosynthesis occurs mainly in the mitochondria, but there also exists an alternative synthesis route for CDP-diacylglycerol that takes place in the endoplasmic reticulum. This second route may supplement this pathway. All membrane-localized enzymes are coloured dark green in the image. First, dihydroxyacetone phosphate (or glycerone phosphate) from glycolysis is used by the cytosolic enzyme glycerol-3-phosphate dehydrogenase [NAD(+)] to synthesize sn-glycerol 3-phosphate. Second, the mitochondrial outer membrane enzyme glycerol-3-phosphate acyltransferase esterifies an acyl-group to the sn-1 position of sn-glycerol 3-phosphate to form 1-acyl-sn-glycerol 3-phosphate (lysophosphatidic acid or LPA). Third, the enzyme 1-acyl-sn-glycerol-3-phosphate acyltransferase converts LPA into phosphatidic acid (PA or 1,2-diacyl-sn-glycerol 3-phosphate) by esterifying an acyl-group to the sn-2 position of the glycerol backbone. PA is then transferred to the inner mitochondrial membrane to continue cardiolipin synthesis. Fourth, magnesium-dependent phosphatidate cytidylyltransferase catalyzes the conversion of PA into CDP-diacylglycerol. Fifth, CDP-diacylglycerol--glycerol-3-phosphate 3-phosphatidyltransferase synthesizes phosphatidylglycerophosphate (PGP). Sixth, phosphatidylglycerophosphatase and protein-tyrosine phosphatase dephosphorylates PGP to form phosphatidylglycerol (PG). Last, cardiolipin synthase catalyzes the synthesis of cardiolipin by transferring a phosphatidyl group from a second CDP-diacylglycerol to PG. It requires a divalent metal cation cofactor.

## References
PMID 3027100, PMID 3755721, PMID 3015943, PMID 1721057, PMID 16682971, PMID 16141072